octanoyl-[acyl-carrier protein] biosynthesis (mitochondria, yeast) in an organism or community that the file does not name
Subsystem of filtered-Reactions.tbl (DriesClose/Validation-PaRMMoSaHN), a genome-scale metabolic model of an organism or community that the file does not name. It holds 23 reactions and 8 genes.

1. Tetradecanoyl-[acyl-carrier protein]:malonyl-[acyl-carrier-protein] C-acyltransferase (decarboxylating) (rxn05344_c0), EC 2.3.1.179, 2.3.1.41
   H+ + Myristoyl-ACP + Malonyl-acyl-carrierprotein- => CO2 + 3-oxohexadecanoyl-acp + ACP  (cytosol)
   Genes: EGBHEG_11405 or EGBHEG_18875 or EGBHEG_18885 or EGBHEG_18895 or EGBHEG_25505 or EGBHEG_25510 or EGBHEG_25580
   KEGG R04968; MetaNetX MNXR109257

2. butyryl-[acyl-carrier protein]:malonyl-[acyl-carrier-protein] C-acyltransferase (decarboxylating) (rxn05346_c0), EC 2.3.1.179, 2.3.1.41
   H+ + Butyryl-ACP + Malonyl-acyl-carrierprotein- => CO2 + 3-Oxohexanoyl-[acp] + ACP  (cytosol)
   Genes: EGBHEG_11405 or EGBHEG_18875 or EGBHEG_18885 or EGBHEG_18895 or EGBHEG_25505 or EGBHEG_25510 or EGBHEG_25580
   KEGG R04952; MetaNetX MNXR109245

3. Decanoyl-[acyl-carrier protein]:malonyl-[acyl-carrier-protein] C-acyltransferase (decarboxylating) (rxn05348_c0), EC 2.3.1.179, 2.3.1.41
   H+ + Decanoyl-ACP + Malonyl-acyl-carrierprotein- => CO2 + 3-oxododecanoyl-acp + ACP  (cytosol)
   Genes: EGBHEG_11405 or EGBHEG_18875 or EGBHEG_18885 or EGBHEG_18895 or EGBHEG_25505 or EGBHEG_25510 or EGBHEG_25580
   KEGG R04963; MetaNetX MNXR109254

4. Octanoyl-[acyl-carrier protein]:malonyl-CoA C-acyltransferase(decarboxylating, oxoacyl- and enoyl-reducing and thioester-hydrolysing) (rxn05352_c0), EC 2.3.1.86, 2.3.1.85
   H+ + NADPH + (2E)-Octenoyl-[acp] => NADP + Octanoyl-ACP  (cytosol)
   Genes: EGBHEG_18880 or EGBHEG_18885
   KEGG R04959; MetaNetX MNXR109250

5. Octanoyl-[acyl-carrier protein]:malonyl-[acyl-carrier-protein] C-acyltransferase (decarboxylating) (rxn05343_c0), EC 2.3.1.179, 2.3.1.41
   H+ + Octanoyl-ACP + Malonyl-acyl-carrierprotein- => CO2 + 3-oxodecanoyl-acp + ACP  (cytosol)
   Genes: EGBHEG_11405 or EGBHEG_18875 or EGBHEG_18885 or EGBHEG_18895 or EGBHEG_25505 or EGBHEG_25510 or EGBHEG_25580
   KEGG R04960; MetaNetX MNXR109251

6. Dodecanoyl-[acyl-carrier protein]: malonyl-CoA C-acyltransferase(decarboxylating, oxoacyl- and enoyl-reducing and thioester-hydrolysing) (rxn05355_c0), EC 2.3.1.86, 2.3.1.85
   H+ + NADPH + (2E)-Dodecenoyl-[acp] => NADP + Dodecanoyl-ACP  (cytosol)
   Genes: EGBHEG_18880 or EGBHEG_18885
   KEGG R04725; MetaNetX MNXR109081

7. dodecanoyl-[acyl-carrier-protein]:malonyl-[acyl-carrier-protein] C-acyltransferase (decarboxylating) (rxn05345_c0), EC 2.3.1.179, 2.3.1.41
   H+ + Dodecanoyl-ACP + Malonyl-acyl-carrierprotein- => CO2 + 3-oxotetradecanoyl-acp + ACP  (cytosol)
   Genes: EGBHEG_11405 or EGBHEG_18875 or EGBHEG_18885 or EGBHEG_18895 or EGBHEG_25505 or EGBHEG_25510 or EGBHEG_25580
   KEGG R04726; MetaNetX MNXR109082

8. Hexanoyl-[acyl-carrier protein]:oxoacyl- and enoyl-reducing and thioester-hydrolysing) (rxn05357_c0), EC 2.3.1.86, 2.3.1.85
   H+ + NADPH + (2E)-Hexenoyl-[acp] => NADP + Hexanoyl-ACP  (cytosol)
   Genes: EGBHEG_18880 or EGBHEG_18885
   KEGG R04956; MetaNetX MNXR109247

9. hexanoyl-[acyl-carrier protein]:malonyl-[acyl-carrier-protein] C-acyltransferase (decarboxylating) (rxn05350_c0), EC 2.3.1.179, 2.3.1.41
   H+ + Hexanoyl-ACP + Malonyl-acyl-carrierprotein- => CO2 + 3-oxooctanoyl-acp + ACP  (cytosol)
   Genes: EGBHEG_11405 or EGBHEG_18875 or EGBHEG_18885 or EGBHEG_18895 or EGBHEG_25505 or EGBHEG_25510 or EGBHEG_25580
   KEGG R04957; MetaNetX MNXR109248

10. Acyl-[acyl-carrier protein]:NADP+ oxidoreductase (A-specific) (rxn05995_c0), EC 1.3.1.10, 1.3.1.104, 1.3.1.39
   H+ + NADPH + trans-2,3-Dehydroacyl-[acyl-carrier protein] => NADP + Acyl-[acyl-carrier protein]  (cytosol)
   Genes: EGBHEG_18880
   KEGG R01404; MetaNetX MNXR106971

11. 3-oxoacyl-[acyl-carrier-protein] synthase (n-C12:1) (rxn07997_c0), EC 2.3.1.179, 2.3.1.41
   H+ + Malonyl-acyl-carrierprotein- + cis-dec-3-enoyl-[acyl-carrier protein] => CO2 + ACP + 3-oxo-cis-dodec-5-enoyl-[acyl-carrier protein]  (cytosol)
   Genes: EGBHEG_11405 or EGBHEG_18895 or EGBHEG_25505 or EGBHEG_25510

12. 3-oxoacyl-[acyl-carrier-protein] synthase (n-C14:1) (rxn07998_c0), EC 2.3.1.179, 2.3.1.41
   H+ + Malonyl-acyl-carrierprotein- + cis-dodec-5-enoyl-[acyl-carrier protein] => CO2 + ACP + 3-oxo-cis-myristol-7-eoyl-[acyl-carrier protein]  (cytosol)
   Genes: EGBHEG_11405 or EGBHEG_18895 or EGBHEG_25505 or EGBHEG_25510

13. 3-oxoacyl-[acyl-carrier-protein] synthase (n-C16:1) (rxn08000_c0), EC 2.3.1.179, 2.3.1.41
   H+ + Malonyl-acyl-carrierprotein- + Tetradecenoyl-ACP => CO2 + ACP + 3-oxo-cis-palm-9-eoyl-[acyl-carrier protein]  (cytosol)
   Genes: EGBHEG_11405 or EGBHEG_18895 or EGBHEG_25505 or EGBHEG_25510

14. 3-oxoacyl-[acyl-carrier-protein] synthase (n-C18:1) (rxn08002_c0), EC 2.3.1.179, 2.3.1.41
   H+ + Malonyl-acyl-carrierprotein- + Hexadecenoyl-ACP => CO2 + ACP + 3-oxo-cis-vacc-11-enoyl-[acyl-carrier protein]  (cytosol)
   Genes: EGBHEG_11405 or EGBHEG_18895 or EGBHEG_25505 or EGBHEG_25510

15. trans hexadecenoyl-[acp] reductase (NADPH, B-specific) (rxn08393_c0), EC 1.3.1.10, 1.3.1.104, 1.3.1.39
   H+ + NADPH + (2E)-Hexadecenoyl-[acp] <=> NADP + Palmitoyl-ACP  (cytosol)
   Genes: EGBHEG_18880

16. 3-oxoacyl-[acyl-carrier-protein] synthase (n-C18:0) (rxn08001_c0), EC 2.3.1.179, 2.3.1.41
   H+ + Malonyl-acyl-carrierprotein- + Palmitoyl-ACP => CO2 + ACP + 3-Oxooctadecanoyl-[acyl-carrier protein]  (cytosol)
   Genes: EGBHEG_11405 or EGBHEG_18895 or EGBHEG_25505 or EGBHEG_25510

17. b-ketoacyl synthetase (Iso-C14:0) (rxn13667_c0), EC 2.3.1.179, 2.3.1.41
   12 H+ + 8 NADPH + 4 Malonyl-acyl-carrierprotein- + Iso-C6:0 ACP => 4 H2O + 4 CO2 + 8 NADP + 4 ACP + Iso-C14:0 ACP  (cytosol)
   Genes: EGBHEG_11405 or EGBHEG_18895 or EGBHEG_25505 or EGBHEG_25510

18. b-ketoacyl synthetase (Iso-C15:0) (rxn13668_c0), EC 2.3.1.179, 2.3.1.41
   12 H+ + 8 NADPH + 4 Malonyl-acyl-carrierprotein- + Iso-C7:0 ACP => 4 H2O + 4 CO2 + 8 NADP + 4 ACP + iso-C15:0 ACP  (cytosol)
   Genes: EGBHEG_11405 or EGBHEG_18895 or EGBHEG_25505 or EGBHEG_25510

19. b-ketoacyl synthetase (C15:0) (rxn13669_c0), EC 2.3.1.179, 2.3.1.41
   15 H+ + 10 NADPH + 5 Malonyl-acyl-carrierprotein- + Fatty Acid (n-C5:0 ACP) => 5 H2O + 5 CO2 + 10 NADP + 5 ACP + pentadecanoyl-ACP (n-C15:0ACP)  (cytosol)
   Genes: EGBHEG_11405 or EGBHEG_18895 or EGBHEG_25505 or EGBHEG_25510

20. b-ketoacyl synthetase (Iso-C16:0) (rxn13671_c0), EC 2.3.1.179, 2.3.1.41
   15 H+ + 10 NADPH + 5 Malonyl-acyl-carrierprotein- + Iso-C6:0 ACP => 5 H2O + 5 CO2 + 10 NADP + 5 ACP + Iso-C16:0 ACP  (cytosol)
   Genes: EGBHEG_11405 or EGBHEG_18895 or EGBHEG_25505 or EGBHEG_25510

21. b-ketoacyl synthetase (C17:0) (rxn13673_c0), EC 2.3.1.179, 2.3.1.41
   18 H+ + 12 NADPH + 6 Malonyl-acyl-carrierprotein- + Fatty Acid (n-C5:0 ACP) => 6 H2O + 6 CO2 + 12 NADP + 6 ACP + heptadecanoyl-ACP (n-C17:0ACP)  (cytosol)
   Genes: EGBHEG_11405 or EGBHEG_18895 or EGBHEG_25505 or EGBHEG_25510

22. MALONYL-ACPDECARBOX-RXN (rxn27984_c0), EC 2.3.1.179, 2.3.1.41
   H+ + Malonyl-acyl-carrierprotein- => CO2 + Acetyl-ACP  (cytosol)
   Genes: EGBHEG_11405 or EGBHEG_18895 or EGBHEG_25505 or EGBHEG_25510

23. Acyl-[acyl-carrier-protein]:malonyl-[acyl-carrier-protein] C-acyltransferase (decarboxylating) (rxn05347_c0), EC 2.3.1.179, 2.3.1.41
   H+ + Malonyl-acyl-carrierprotein- + Acetyl-ACP => CO2 + Acetoacetyl-ACP + ACP  (cytosol)
   Genes: EGBHEG_11405 or EGBHEG_18875 or EGBHEG_18885 or EGBHEG_18895 or EGBHEG_25505 or EGBHEG_25510 or EGBHEG_25580
   KEGG R04355; MetaNetX MNXR100912